AGORA 1.03 Lactobacillus paracasei subsp. paracasei 8700:2: Vitamin B12 metabolism
Organism: Lactobacillus paracasei subsp. paracasei 8700:2
3 reactions and 1 gene.

1. Cobinamide adenyltransferase, EC 2.5.1.17
   ATP + Cobinamide + H+ <=> Adenosyl cobinamide + triphosphate(5-)  (cytosol)
   Genes: 537973.8.peg.2287

2. cob(I)alamin adenosyltransferase, EC 2.5.1.17
   ATP + Cob(I)alamin + H+ <=> Adenosylcobalamin + triphosphate(5-)  (cytosol)
   Genes: 537973.8.peg.2287

3. cob(I)yrinic acid a,c-diamide adenosyltransferase, EC 2.5.1.17
   ATP + Cob(I)yrinate a,c diamide + H+ => Adenosyl cobyrinate diamide + triphosphate(5-)  (cytosol)
   Genes: 537973.8.peg.2287